# Metabolic pathways - Mannheimia haemolytica 89010807N lktA- (part 5 of 6)
KEGG pathway mhay01100
Organism: Mannheimia haemolytica 89010807N lktA- (Prokaryotes > Bacteria > other Gammaproteobacteria > Mannheimia)
Genes are placed on KEGG's reference pathway by orthology. The organism may not use every step.

Further reactions
Phosphoenolpyruvate <=> Pyruvate. Nucleoside triphosphate + Pyruvate <=> NDP + Phosphoenolpyruvate (R02320, EC 2.7.1.40). Catalysed by pyruvate kinase: VK67_03630.
Oxaloacetate <=> Pyruvate. Oxaloacetate + 2 Sodium cation <=> Pyruvate + CO2 + 2 Sodium cation (R12212, EC 7.2.4.2). Catalysed by oxaloacetate decarboxylase (Na+ extruding) subunit alpha: VK67_11425; oxaloacetate decarboxylase (Na+ extruding) subunit gamma: VK67_11420; carboxybiotin decarboxylase: VK67_11430.
Glyoxylate <=> Glycolate. Glycolate + NAD+ <=> Glyoxylate + NADH + H+ (R00717, EC 1.1.1.29). Catalysed by glycerate dehydrogenase: VK67_03130.
2-Oxoglutarate <=> Succinyl-CoA. 2-Oxoglutarate + CoA + NAD+ <=> Succinyl-CoA + CO2 + NADH + H+ (R08549, EC 1.2.1.105). Catalysed by 2-oxoglutarate dehydrogenase E1 component: VK67_06070; dihydrolipoyl dehydrogenase: VK67_07835; 2-oxoglutarate dehydrogenase E2 component (dihydrolipoamide succinyltransferase): VK67_06065.
L-Glutamine <=> D-Glutamine (R00579, EC 5.1.1.10). Catalysed by amino-acid racemase: VK67_02400.
(S)-3-Hydroxyisobutyrate <=> (S)-Methylmalonate semialdehyde. (S)-3-Hydroxyisobutyrate + NAD+ <=> (S)-Methylmalonate semialdehyde + NADH + H+ (R05066, EC 1.1.1.31). Catalysed by 3-hydroxyisobutyrate dehydrogenase: VK67_00440.
(S)-Methylmalonate semialdehyde <=> Propanoyl-CoA. (S)-Methylmalonate semialdehyde + CoA + NAD+ <=> Propanoyl-CoA + CO2 + NADH + H+ (R00935, EC 1.2.1.27). Catalysed by malonate-semialdehyde dehydrogenase (acetylating) / methylmalonate-semialdehyde dehydrogenase: VK67_12920.
4-Hydroxyphenylacetate <=> 3,4-Dihydroxyphenylacetate. 4-Hydroxyphenylacetate + Oxygen + NADH + H+ <=> 3,4-Dihydroxyphenylacetate + NAD+ + H2O (R02698, EC 1.14.14.9). Catalysed by flavin reductase (NADH): hpaC.
Itaconate <=> Itaconyl-CoA. ATP + Itaconate + CoA <=> ADP + Orthophosphate + Itaconyl-CoA (R02404, EC 6.2.1.5). Catalysed by succinyl-CoA synthetase alpha subunit: VK67_06055; succinyl-CoA synthetase beta subunit: sucC.
Glycerone phosphate <=> Methylglyoxal. Glycerone phosphate <=> Methylglyoxal + Orthophosphate (R01016, EC 4.2.3.3). Catalysed by methylglyoxal synthase: VK67_12000.
2-Deoxy-5-keto-D-gluconic acid 6-phosphate <=> 2-Deoxy-5-keto-D-gluconic acid. 2-Deoxy-5-keto-D-gluconic acid + ATP <=> 2-Deoxy-5-keto-D-gluconic acid 6-phosphate + ADP (R05661, EC 2.7.1.92). Catalysed by 5-dehydro-2-deoxygluconokinase: VK67_12870.
GTP <=> GMP. GTP + H2O <=> GMP + Diphosphate (R00426, EC 3.6.1.9). Catalysed by nucleoside triphosphate diphosphatase: VK67_06910.
GTP <=> Guanosine 3'-diphosphate 5'-triphosphate. ATP + GTP <=> AMP + Guanosine 3'-diphosphate 5'-triphosphate (R00429, EC 2.7.6.5). Catalysed by GTP pyrophosphokinase: relA (VK67_09415); GTP diphosphokinase / guanosine-3',5'-bis(diphosphate) 3'-diphosphatase: VK67_11785.
Guanosine 3'-diphosphate 5'-triphosphate <=> Guanosine 3',5'-bis(diphosphate). Guanosine 3'-diphosphate 5'-triphosphate + H2O <=> Guanosine 3',5'-bis(diphosphate) + Orthophosphate (R03409, EC 3.6.1.11, 3.6.1.40). Catalysed by exopolyphosphatase / guanosine-5'-triphosphate,3'-diphosphate pyrophosphatase: VK67_06785.
Guanosine 3',5'-bis(diphosphate) <=> GDP. Guanosine 3',5'-bis(diphosphate) + H2O <=> GDP + Diphosphate (R00336, EC 3.1.7.2). Catalysed by GTP diphosphokinase / guanosine-3',5'-bis(diphosphate) 3'-diphosphatase: VK67_11785.
GDP <=> GTP. GTP + Pyruvate <=> GDP + Phosphoenolpyruvate (R00430, EC 2.7.1.40). Catalysed by pyruvate kinase: VK67_03630.
GTP <=> 3',5'-Cyclic GMP. GTP <=> 3',5'-Cyclic GMP + Diphosphate (R00434, EC 4.6.1.1). Catalysed by adenylate cyclase, class 1: VK67_03460.
Guanine <=> GMP. GMP + Diphosphate <=> Guanine + 5-Phospho-alpha-D-ribose 1-diphosphate (R01229, EC 2.4.2.22, 2.4.2.8). Catalysed by hypoxanthine phosphoribosyltransferase: VK67_07560; xanthine phosphoribosyltransferase: VK67_10255.
Xanthine <=> Xanthosine 5'-phosphate. Xanthosine 5'-phosphate + Diphosphate <=> Xanthine + 5-Phospho-alpha-D-ribose 1-diphosphate (R02142, EC 2.4.2.22, 2.4.2.8). Catalysed by hypoxanthine phosphoribosyltransferase: VK67_07560; xanthine phosphoribosyltransferase: VK67_10255.
Xanthosine 5'-phosphate <=> Xanthosine. Xanthosine 5'-phosphate + H2O <=> Xanthosine + Orthophosphate (R02719, EC 3.1.3.5). Catalysed by 5'/3'-nucleotidase: surE; 5'-nucleotidase / UDP-sugar diphosphatase: ushA.
Xanthosine <=> Xanthine. Xanthosine + Orthophosphate <=> Xanthine + alpha-D-Ribose 1-phosphate (R02297, EC 2.4.2.1). Catalysed by purine-nucleoside phosphorylase: deoD.
dGTP <=> dGMP. dGTP + H2O <=> dGMP + Diphosphate (R01855, EC 3.6.1.-). Catalysed by XTP/dITP diphosphohydrolase: VK67_06115.
dGTP <=> Deoxyguanosine. dGTP + H2O <=> Deoxyguanosine + Triphosphate (R01856, EC 3.1.5.1). Catalysed by dGTPase: VK67_09740.
Deoxyguanosine <=> dGMP. dGMP + H2O <=> Deoxyguanosine + Orthophosphate (R01968, EC 3.1.3.5). Catalysed by 5'/3'-nucleotidase: surE; 5'-nucleotidase / UDP-sugar diphosphatase: ushA.
Deoxyguanosine <=> Guanine. Deoxyguanosine + Orthophosphate <=> Guanine + 2-Deoxy-D-ribose 1-phosphate (R01969, EC 2.4.2.1). Catalysed by purine-nucleoside phosphorylase: deoD.
GTP <=> dGTP. GTP + Formate <=> dGTP + CO2 + H2O (R11633, EC 1.1.98.6). Catalysed by ribonucleoside-triphosphate reductase (formate): VK67_11085.
Dihydrofolate <=> Folate. Dihydrofolate + NAD+ <=> Folate + NADH + H+ (R02235, EC 1.5.1.3). Catalysed by dihydrofolate reductase: VK67_08845.
Folate <=> Tetrahydrofolate. Tetrahydrofolate + 2 NAD+ <=> Folate + 2 NADH + 2 H+ (R00937, EC 1.5.1.3). Catalysed by dihydrofolate reductase: VK67_08845.
Tetrahydrofolate <=> 10-Formyltetrahydrofolate. 10-Formyltetrahydrofolate + H2O <=> Formate + Tetrahydrofolate (R00944, EC 3.5.1.10). Catalysed by formyltetrahydrofolate deformylase: VK67_05560.
Folinic acid <=> 5,10-Methenyltetrahydrofolate. ATP + Folinic acid + H+ <=> ADP + Orthophosphate + 5,10-Methenyltetrahydrofolate (R02301, EC 6.3.3.2). Catalysed by 5-formyltetrahydrofolate cyclo-ligase: VK67_02665.
Tetrahydrofolate <=> 10-Formyltetrahydrofolate. L-Methionyl-tRNA + 10-Formyltetrahydrofolate <=> Tetrahydrofolate + N-Formylmethionyl-tRNA (R03940, EC 2.1.2.9). Catalysed by methionyl-tRNA formyltransferase: fmt (VK67_00670).
Tetrahydrofolate <=> 5,10-Methenyltetrahydrofolate. 5'-Phosphoribosylglycinamide + 5,10-Methenyltetrahydrofolate + H2O <=> 5'-Phosphoribosyl-N-formylglycinamide + Tetrahydrofolate (R04326, EC 2.1.2.2). Catalysed by phosphoribosylglycinamide formyltransferase 1: purN.
Folate <=> Tetrahydrofolate. Tetrahydrofolate + 2 NADP+ <=> Folate + 2 NADPH + 2 H+ (R00940, EC 1.5.1.3). Catalysed by dihydrofolate reductase: VK67_08845.
Dihydrofolate <=> Folate. Dihydrofolate + NADP+ <=> Folate + NADPH + H+ (R02236, EC 1.5.1.3). Catalysed by dihydrofolate reductase: VK67_08845.
Thiosulfate <=> Sulfite. Thiosulfate + Cyanide ion <=> Sulfite + Thiocyanate (R01931, EC 2.8.1.1). Catalysed by thiosulfate sulfurtransferase: VK67_03510; thiosulfate sulfurtransferase: VK67_09915.
P1,P4-Bis(5'-adenosyl)tetraphosphate <=> ADP. P1,P4-Bis(5'-adenosyl)tetraphosphate + H2O <=> 2 ADP (R00125, EC 3.6.1.41). Catalysed by bis(5'-nucleosyl)-tetraphosphatase (symmetrical): apaH (VK67_06435).
AMP <=> Adenine. AMP + H2O <=> Adenine + D-Ribose 5-phosphate (R00182, EC 3.2.2.4). Catalysed by pyrimidine/purine-5'-nucleotide nucleosidase: VK67_10160.
Adenosine <=> Adenine. Adenosine + Orthophosphate <=> Adenine + alpha-D-Ribose 1-phosphate (R01561, EC 2.4.2.1). Catalysed by purine-nucleoside phosphorylase: deoD; purine-nucleoside/S-methyl-5'-thioadenosine phosphorylase / adenosine deaminase: VK67_07445.
AMP <=> Adenine. AMP + Diphosphate <=> Adenine + 5-Phospho-alpha-D-ribose 1-diphosphate (R00190, EC 2.4.2.7). Catalysed by adenine phosphoribosyltransferase: VK67_10320.
ATP <=> AMP. ATP + H2O <=> AMP + Diphosphate (R00087, EC 3.6.1.9). Catalysed by nucleoside triphosphate diphosphatase: VK67_06910.
ATP <=> 3',5'-Cyclic AMP. ATP <=> 3',5'-Cyclic AMP + Diphosphate (R00089, EC 4.6.1.1). Catalysed by adenylate cyclase, class 1: VK67_03460.
3',5'-Cyclic AMP <=> AMP. 3',5'-Cyclic AMP + H2O <=> AMP (R00191, EC 3.1.4.53). Catalysed by 3',5'-cyclic-AMP phosphodiesterase: VK67_12150.
dATP <=> dADP. dATP + Pyruvate <=> dADP + Phosphoenolpyruvate (R01138, EC 2.7.1.40). Catalysed by pyruvate kinase: VK67_03630.
dADP <=> dAMP. ATP + dAMP <=> ADP + dADP (R01547, EC 2.7.4.3). Catalysed by adenylate kinase: VK67_10630.
dAMP <=> Deoxyadenosine. dAMP + H2O <=> Deoxyadenosine + Orthophosphate (R02088, EC 3.1.3.5). Catalysed by 5'/3'-nucleotidase: surE; 5'-nucleotidase / UDP-sugar diphosphatase: ushA.
Deoxyadenosine <=> Adenine. Deoxyadenosine + Orthophosphate <=> Adenine + 2-Deoxy-D-ribose 1-phosphate (R02557, EC 2.4.2.1). Catalysed by purine-nucleoside phosphorylase: deoD.
ATP <=> dATP. ATP + Formate <=> dATP + CO2 + H2O (R11634, EC 1.1.98.6). Catalysed by ribonucleoside-triphosphate reductase (formate): VK67_11085.
1-(5'-Phosphoribosyl)-5-amino-4-imidazolecarboxamide <=> 5-Amino-4-imidazolecarboxyamide. 1-(5'-Phosphoribosyl)-5-amino-4-imidazolecarboxamide + Diphosphate <=> 5-Amino-4-imidazolecarboxyamide + 5-Phospho-alpha-D-ribose 1-diphosphate (R04378, EC 2.4.2.7). Catalysed by adenine phosphoribosyltransferase: VK67_10320.
Hypoxanthine <=> Deoxyinosine. Deoxyinosine + Orthophosphate <=> Hypoxanthine + 2-Deoxy-D-ribose 1-phosphate (R02748, EC 2.4.2.1). Catalysed by purine-nucleoside phosphorylase: deoD.
IMP <=> Hypoxanthine. IMP + Diphosphate <=> Hypoxanthine + 5-Phospho-alpha-D-ribose 1-diphosphate (R01132, EC 2.4.2.8). Catalysed by hypoxanthine phosphoribosyltransferase: VK67_07560.
Dimethylallyl diphosphate <=> tRNA containing 6-isopentenyladenosine. Dimethylallyl diphosphate + tRNA adenine <=> Diphosphate + tRNA containing 6-isopentenyladenosine (R01122, EC 2.5.1.75). Catalysed by tRNA dimethylallyltransferase: VK67_01790.
3-Methyl-2-oxobutanoic acid <=> L-Valine. L-Valine + Pyruvate <=> 3-Methyl-2-oxobutanoic acid + L-Alanine (R01215, EC 2.6.1.66). Catalysed by alanine-synthesizing transaminase: VK67_03985.
2-Oxobutanoate <=> Propanoyl-CoA. 2-Oxobutanoate + CoA <=> Propanoyl-CoA + Formate (R06987, EC 2.3.1.54). Catalysed by formate C-acetyltransferase: VK67_10665.
alpha-D-Glucose <=> D-Fructose (R00878, EC 5.3.1.5). Catalysed by xylose isomerase: VK67_13450.
D-Fructose <=> D-Fructose 6-phosphate. ATP + D-Fructose <=> ADP + D-Fructose 6-phosphate (R00760, EC 2.7.1.4). Catalysed by fructokinase: VK67_11810.
D-Fructose 1-phosphate <=> Glycerone phosphate. D-Fructose 1-phosphate <=> Glycerone phosphate + D-Glyceraldehyde (R02568, EC 4.1.2.13). Catalysed by fructose-bisphosphate aldolase, class II: VK67_03805.
D-Fructose 1-phosphate <=> D-Fructose 1,6-bisphosphate. ATP + D-Fructose 1-phosphate <=> ADP + D-Fructose 1,6-bisphosphate (R13203, EC 2.7.1.56). Catalysed by 1-phosphofructokinase: fruK (VK67_08620).
D-Mannose <=> D-Mannose 6-phosphate. Protein N(pi)-phospho-L-histidine + D-Mannose <=> Protein histidine + D-Mannose 6-phosphate (R02630, EC 2.7.1.191). Catalysed by mannose PTS system EIIA component: VK67_04120; mannose PTS system EIIAB component: VK67_02100; mannose PTS system EIIC component: VK67_02095, VK67_04130; mannose PTS system EIID component: VK67_02090, VK67_04135.
D-Fructose <=> D-Fructose 1-phosphate. Protein N(pi)-phospho-L-histidine + D-Fructose <=> Protein histidine + D-Fructose 1-phosphate (R03232, EC 2.7.1.202). Catalysed by fructose PTS system EIIBC or EIIC component: VK67_08625.
alpha-D-Glucose <=> beta-D-Glucose (R01602, EC 5.1.3.3). Catalysed by aldose 1-epimerase: VK67_10055.
alpha-D-Glucose 6-phosphate <=> alpha-D-Glucose. Protein N(pi)-phospho-L-histidine + D-Glucose <=> Protein histidine + alpha-D-Glucose 6-phosphate (R02738, EC 2.7.1.199). Catalysed by sugar PTS system EIIA component: VK67_11820; glucose PTS system EIICB or EIICBA component: VK67_09900.
CTP <=> CMP. CTP + H2O <=> CMP + Diphosphate (R00515, EC 3.6.1.9). Catalysed by nucleoside triphosphate diphosphatase: VK67_06910.
CMP <=> Cytosine. CMP + H2O <=> Cytosine + D-Ribose 5-phosphate (R00510, EC 3.2.2.10). Catalysed by pyrimidine/purine-5'-nucleotide nucleosidase: VK67_10160.
CMP <=> Cytidine. CMP + H2O <=> Cytidine + Orthophosphate (R00511, EC 3.1.3.5). Catalysed by 5'/3'-nucleotidase: surE; 5'-nucleotidase / UDP-sugar diphosphatase: ushA.
Cytidine <=> Uridine. Cytidine + H2O <=> Uridine + Ammonia (R01878, EC 3.5.4.5). Catalysed by cytidine deaminase: VK67_04365.
CMP <=> Cytidine. ATP + Cytidine <=> ADP + CMP (R00513, EC 2.7.1.48). Catalysed by uridine kinase: VK67_08465.
CMP <=> Cytidine. UTP + Cytidine <=> UDP + CMP (R00516). Catalysed by uridine kinase: VK67_08465.
CMP <=> Cytidine. GTP + Cytidine <=> GDP + CMP (R00517, EC 2.7.1.48). Catalysed by uridine kinase: VK67_08465.
CMP <=> Cytidine. dATP + Cytidine <=> dADP + CMP (R01548). Catalysed by uridine kinase: VK67_08465.
CMP <=> Cytidine. dGTP + Cytidine <=> dGDP + CMP (R02091). Catalysed by uridine kinase: VK67_08465.
CMP <=> Cytidine. dCTP + Cytidine <=> dCDP + CMP (R02371). Catalysed by uridine kinase: VK67_08465.
CMP <=> Cytidine. dUTP + Cytidine <=> dUDP + CMP (R02372). Catalysed by uridine kinase: VK67_08465.
CDP <=> CMP. ATP + CMP <=> ADP + CDP (R00512, EC 2.7.4.25). Catalysed by CMP/dCMP kinase: VK67_06630.
dCTP <=> dUTP. dCTP + H2O <=> dUTP + Ammonia (R02325, EC 3.5.4.13). Catalysed by dCTP deaminase: VK67_08470.
dUDP <=> dUMP. ATP + dUMP <=> ADP + dUDP (R02098, EC 2.7.4.9). Catalysed by dTMP kinase: VK67_01540.
dUTP <=> UTP. UTP + Formate <=> dUTP + CO2 + H2O (R11635, EC 1.1.98.6). Catalysed by ribonucleoside-triphosphate reductase (formate): VK67_11085.
CTP <=> dCTP. CTP + Formate <=> dCTP + CO2 + H2O (R11636, EC 1.1.98.6). Catalysed by ribonucleoside-triphosphate reductase (formate): VK67_11085.
Glutaconyl-1-CoA <=> Crotonoyl-CoA. Glutaconyl-1-CoA <=> Crotonoyl-CoA + CO2 (R03028, EC 1.3.8.6, 7.2.4.5). Catalysed by carboxybiotin decarboxylase: VK67_11430.
L-Serine <=> D-Serine (R00589, EC 5.1.1.10). Catalysed by amino-acid racemase: VK67_02400.
L-Serine <=> Dehydroalanine. L-Serine <=> Dehydroalanine + H2O (R00590, EC 4.3.1.17). Catalysed by L-serine dehydratase: VK67_09795.
L-Serine <=> 5,10-Methylenetetrahydromethanopterin. L-Serine + 5,6,7,8-Tetrahydromethanopterin <=> 5,10-Methylenetetrahydromethanopterin + Glycine + H2O (R09099, EC 2.1.2.1). Catalysed by glycine hydroxymethyltransferase: glyA.
Chitobiose <=> N-Acetyl-D-glucosamine. Chitobiose + H2O <=> 2 N-Acetyl-D-glucosamine (R00022, EC 3.2.1.52). Catalysed by beta-N-acetylhexosaminidase: VK67_09955.
Uroporphyrinogen I <=> Coproporphyrinogen I. Uroporphyrinogen I <=> Coproporphyrinogen I + 4 CO2 (R04972, EC 4.1.1.37). Catalysed by uroporphyrinogen decarboxylase: hemE.
Hydroxyproline <=> L-1-Pyrroline-3-hydroxy-5-carboxylate. Hydroxyproline + NAD+ <=> L-1-Pyrroline-3-hydroxy-5-carboxylate + NADH + H+ (R03291, EC 1.5.1.2). Catalysed by pyrroline-5-carboxylate reductase: VK67_02735.
Hydroxyproline <=> L-1-Pyrroline-3-hydroxy-5-carboxylate. Hydroxyproline + NADP+ <=> L-1-Pyrroline-3-hydroxy-5-carboxylate + NADPH + H+ (R03293, EC 1.5.1.2). Catalysed by pyrroline-5-carboxylate reductase: VK67_02735.
UMP <=> UTP. UTP + H2O <=> UMP + Diphosphate (R00662, EC 3.6.1.9). Catalysed by nucleoside triphosphate diphosphatase: VK67_06910.
UMP <=> Uridine. UMP + H2O <=> Uridine + Orthophosphate (R00963, EC 3.1.3.5). Catalysed by 5'/3'-nucleotidase: surE; 5'-nucleotidase / UDP-sugar diphosphatase: ushA.
UMP <=> Uracil. UMP + Diphosphate <=> Uracil + 5-Phospho-alpha-D-ribose 1-diphosphate (R00966, EC 2.4.2.9). Catalysed by uracil phosphoribosyltransferase: upp (VK67_09450); pyrimidine operon attenuation protein / uracil phosphoribosyltransferase: VK67_09435.
UMP <=> Uridine. UTP + Uridine <=> UDP + UMP (R00967). Catalysed by uridine kinase: VK67_08465.
UMP <=> Uridine. GTP + Uridine <=> GDP + UMP (R00968, EC 2.7.1.48). Catalysed by uridine kinase: VK67_08465.
UMP <=> Uridine. ITP + Uridine <=> IDP + UMP (R00970). Catalysed by uridine kinase: VK67_08465.
UMP <=> Uridine. dGTP + Uridine <=> dGDP + UMP (R01880). Catalysed by uridine kinase: VK67_08465.
UMP <=> Uridine. dTTP + Uridine <=> dTDP + UMP (R02097). Catalysed by uridine kinase: VK67_08465.
UMP <=> Uridine. dCTP + Uridine <=> dCDP + UMP (R02327). Catalysed by uridine kinase: VK67_08465.
UMP <=> Uridine. dUTP + Uridine <=> dUDP + UMP (R02332). Catalysed by uridine kinase: VK67_08465.
UMP <=> Uracil. UMP + H2O <=> Uracil + D-Ribose 5-phosphate (R12955, EC 3.2.2.10). Catalysed by pyrimidine/purine-5'-nucleotide nucleosidase: VK67_10160.
Riboflavin <=> FMN. FMN + H2O <=> Riboflavin + Orthophosphate (R00548, EC 3.1.3.2). Catalysed by acid phosphatase (class B): VK67_00420.
Thiamin diphosphate <=> Thiamin monophosphate. Thiamin diphosphate + H2O <=> Thiamin monophosphate + Orthophosphate (R00615, EC 3.6.1.-). Catalysed by ribosome biogenesis GTPase / thiamine phosphate phosphatase: VK67_02790.
Thiamin diphosphate <=> Thiamin triphosphate. Thiamin diphosphate + ADP <=> Thiamin triphosphate + AMP (R11319, EC 2.7.4.3). Catalysed by adenylate kinase: VK67_10630.
Inositol 1-phosphate <=> myo-Inositol. Inositol 1-phosphate + H2O <=> myo-Inositol + Orthophosphate (R01185, EC 3.1.3.25). Catalysed by myo-inositol-1(or 4)-monophosphatase: VK67_03185.
myo-Inositol <=> 2,4,6/3,5-Pentahydroxycyclohexanone. myo-Inositol + NAD+ <=> 2,4,6/3,5-Pentahydroxycyclohexanone + NADH + H+ (R01183, EC 1.1.1.18). Catalysed by myo-inositol 2-dehydrogenase / D-chiro-inositol 1-dehydrogenase: VK67_12885.
2,4,6/3,5-Pentahydroxycyclohexanone <=> 3D-3,5/4-Trihydroxycyclohexane-1,2-dione. 2,4,6/3,5-Pentahydroxycyclohexanone <=> 3D-3,5/4-Trihydroxycyclohexane-1,2-dione + H2O (R02782, EC 4.2.1.44). Catalysed by inosose dehydratase: VK67_12880.
3D-3,5/4-Trihydroxycyclohexane-1,2-dione <=> 5-Deoxy-D-glucuronate. 3D-3,5/4-Trihydroxycyclohexane-1,2-dione + H2O <=> 5-Deoxy-D-glucuronate (R08603, EC 3.7.1.22). Catalysed by 3D-(3,5/4)-trihydroxycyclohexane-1,2-dione acylhydrolase (decyclizing): VK67_12875.
5-Deoxy-D-glucuronate <=> 2-Deoxy-5-keto-D-gluconic acid (R08503, EC 5.3.1.30). Catalysed by 5-deoxy-glucuronate isomerase: VK67_12925.
Menaquinone <=> Menaquinol. Menaquinone + H+ + NADH <=> Menaquinol + NAD+ (R02964, EC 1.6.5.2). Catalysed by NAD(P)H dehydrogenase (quinone): VK67_12190.
2-Polyprenyl-6-methoxyphenol <=> 2-Polyprenyl-6-methoxy-1,4-benzoquinone. 2-Polyprenyl-6-methoxyphenol + Oxygen <=> 2-Polyprenyl-6-methoxy-1,4-benzoquinone + H2O (R08773, EC 1.14.13.-). Catalysed by 2-octaprenyl-6-methoxyphenol hydroxylase: VK67_09985.
2-Polyprenyl-6-methoxy-1,4-benzoquinone <=> 2-Polyprenyl-3-methyl-6-methoxy-1,4-benzoquinone. 2-Polyprenyl-6-methoxy-1,4-benzoquinone + S-Adenosyl-L-methionine <=> 2-Polyprenyl-3-methyl-6-methoxy-1,4-benzoquinone + S-Adenosyl-L-homocysteine (R08774). Catalysed by demethylmenaquinone methyltransferase / 2-methoxy-6-polyprenyl-1,4-benzoquinol methylase: ubiE.
2-Polyprenyl-3-methyl-6-methoxy-1,4-benzoquinone <=> 2-Polyprenyl-3-methyl-5-hydroxy-6-methoxy-1,4-benzoquinone. 2-Polyprenyl-3-methyl-6-methoxy-1,4-benzoquinone + Reduced acceptor + Oxygen <=> 2-Polyprenyl-3-methyl-5-hydroxy-6-methoxy-1,4-benzoquinone + Acceptor + H2O (R08775, EC 1.14.13.-). Catalysed by 3-demethoxyubiquinol 3-hydroxylase: ubiF.
Links Ubiquinol and Ubiquinone. 2 Ubiquinol + Oxygen + 4 H+ <=> 2 Ubiquinone + 2 H2O + 4 H+ (R11325, EC 7.1.1.7). Catalysed by cytochrome bd ubiquinol oxidase subunit I: VK67_04775; cytochrome bd ubiquinol oxidase subunit II: VK67_04780.
meso-2,6-Diaminoheptanedioate <=> UDP-N-acetylmuramoyl-L-alanyl-gamma-D-glutamyl-meso-2,6-diaminopimelate. ATP + UDP-N-acetylmuramoyl-L-alanyl-D-glutamate + meso-2,6-Diaminoheptanedioate <=> ADP + Orthophosphate + UDP-N-acetylmuramoyl-L-alanyl-gamma-D-glutamyl-meso-2,6-diaminopimelate (R02788, EC 6.3.2.13). Catalysed by UDP-N-acetylmuramoyl-L-alanyl-D-glutamate--2,6-diaminopimelate ligase: murE (VK67_02570).
UDP-N-acetylmuramoyl-L-alanyl-gamma-D-glutamyl-meso-2,6-diaminopimelate <=> UDP-N-acetylmuramoyl-L-alanyl-D-glutamyl-6-carboxy-L-lysyl-D-alanyl-D-alanine. ATP + UDP-N-acetylmuramoyl-L-alanyl-gamma-D-glutamyl-meso-2,6-diaminopimelate + D-Alanyl-D-alanine <=> ADP + Orthophosphate + UDP-N-acetylmuramoyl-L-alanyl-D-glutamyl-6-carboxy-L-lysyl-D-alanyl-D-alanine (R04617, EC 6.3.2.10). Catalysed by UDP-N-acetylmuramoyl-tripeptide--D-alanyl-D-alanine ligase: murF (VK67_02565).
UDP-N-acetylmuramoyl-L-alanyl-D-glutamyl-6-carboxy-L-lysyl-D-alanyl-D-alanine <=> Undecaprenyl-diphospho-N-acetylmuramoyl-L-alanyl-D-glutamyl-meso-2,6-diaminopimeloyl-D-alanyl-D-alanine. UDP-N-acetylmuramoyl-L-alanyl-D-glutamyl-6-carboxy-L-lysyl-D-alanyl-D-alanine + di-trans,poly-cis-Undecaprenyl phosphate <=> UMP + Undecaprenyl-diphospho-N-acetylmuramoyl-L-alanyl-D-glutamyl-meso-2,6-diaminopimeloyl-D-alanyl-D-alanine (R05630, EC 2.7.8.13). Catalysed by phospho-N-acetylmuramoyl-pentapeptide-transferase: mraY (VK67_02560).
Undecaprenyl-diphospho-N-acetylmuramoyl-L-alanyl-D-glutamyl-meso-2,6-diaminopimeloyl-D-alanyl-D-alanine <=> Undecaprenyl-diphospho-N-acetylmuramoyl-(N-acetylglucosamine)-L-alanyl-D-glutamyl-meso-2,6-diaminopimeloyl-D-alanyl-D-alanine. Undecaprenyl-diphospho-N-acetylmuramoyl-L-alanyl-D-glutamyl-meso-2,6-diaminopimeloyl-D-alanyl-D-alanine + UDP-N-acetyl-alpha-D-glucosamine <=> Undecaprenyl-diphospho-N-acetylmuramoyl-(N-acetylglucosamine)-L-alanyl-D-glutamyl-meso-2,6-diaminopimeloyl-D-alanyl-D-alanine + UDP (R05032, EC 2.4.1.227). Catalysed by UDP-N-acetylglucosamine--N-acetylmuramyl-(pentapeptide) pyrophosphoryl-undecaprenol N-acetylglucosamine transferase: murG (VK67_02545).
UDP-glucose <=> D-Glucose 1-phosphate. UDP-glucose + H2O <=> UMP + D-Glucose 1-phosphate (R00287, EC 3.6.1.9). Catalysed by nucleoside triphosphate diphosphatase: VK67_06910.
Sucrose <=> D-Glucose + D-Fructose. Sucrose + H2O <=> D-Fructose + D-Glucose (R00801, EC 3.2.1.26). Catalysed by beta-fructofuranosidase: VK67_11805.
3-Dehydro-L-gulonate <=> (4R,5S)-4,5,6-Trihydroxy-2,3-dioxohexanoate. 3-Dehydro-L-gulonate + NAD+ <=> (4R,5S)-4,5,6-Trihydroxy-2,3-dioxohexanoate + NADH + H+ (R02637, EC 1.1.1.130). Catalysed by 3-dehydro-L-gulonate 2-dehydrogenase: VK67_00185.
3-Dehydro-L-gulonate <=> (4R,5S)-4,5,6-Trihydroxy-2,3-dioxohexanoate. 3-Dehydro-L-gulonate + NADP+ <=> (4R,5S)-4,5,6-Trihydroxy-2,3-dioxohexanoate + NADPH + H+ (R02639, EC 1.1.1.130). Catalysed by 3-dehydro-L-gulonate 2-dehydrogenase: VK67_00185.
3-Dehydro-L-gulonate <=> 3-Dehydro-L-gulonate 6-phosphate. 3-Dehydro-L-gulonate + ATP <=> 3-Dehydro-L-gulonate 6-phosphate + ADP (R07127, EC 2.7.1.53). Catalysed by L-xylulokinase: VK67_00235.
L-Xylulose <=> L-Xylulose 5-phosphate. ATP + L-Xylulose <=> ADP + L-Xylulose 5-phosphate (R01901, EC 2.7.1.53). Catalysed by L-xylulokinase: VK67_00235.
O-Succinyl-L-homoserine <=> 2-Oxobutanoate. O-Succinyl-L-homoserine + H2O <=> 2-Oxobutanoate + Succinate + Ammonia (R00999, EC 2.5.1.48). Catalysed by cystathionine gamma-synthase: VK67_07055.
O-Succinyl-L-homoserine <=> L-Homocysteine. O-Succinyl-L-homoserine + Hydrogen sulfide <=> L-Homocysteine + Succinate (R01288, EC 2.5.1.48). Catalysed by cystathionine gamma-synthase: VK67_07055.
Formylanthranilate <=> Anthranilate. Formylanthranilate + H2O <=> Formate + Anthranilate (R00988, EC 3.5.1.9). Catalysed by arylformamidase: VK67_13255.
3-Hydroxyanthranilate <=> Cinnavalininate. 2 3-Hydroxyanthranilate + 4 Oxygen <=> Cinnavalininate + 2 Superoxide + 2 Hydrogen peroxide + 2 H+ (R02670, EC 1.11.1.6). Catalysed by catalase: VK67_01740.
Nicotinate D-ribonucleotide <=> Deamino-NAD+. Deamino-NAD+ + H2O <=> AMP + Nicotinate D-ribonucleotide (R03004, EC 3.6.1.22, 3.6.1.9). Catalysed by NAD+ diphosphatase: VK67_11320; nucleoside triphosphate diphosphatase: VK67_06910.
Nicotinate D-ribonucleotide <=> Nicotinate D-ribonucleoside. Nicotinate D-ribonucleotide + H2O <=> Nicotinate D-ribonucleoside + Orthophosphate (R03346, EC 3.1.3.5). Catalysed by 5'/3'-nucleotidase: surE; 5'-nucleotidase / UDP-sugar diphosphatase: ushA.
Nicotinate D-ribonucleoside <=> Nicotinate. Nicotinate D-ribonucleoside + Orthophosphate <=> Nicotinate + alpha-D-Ribose 1-phosphate + H+ (R02295, EC 2.4.2.1). Catalysed by purine-nucleoside phosphorylase: deoD.
NAD+ <=> NADP+. ATP + NAD+ <=> ADP + NADP+ (R00104, EC 2.7.1.23). Catalysed by NAD+ kinase: ppnK (VK67_03195).
NAD+ <=> NADP+. NADPH + NAD+ + H+ <=> NADP+ + NADH + H+ (R13176, EC 7.1.1.1). Catalysed by proton-translocating NAD(P)+ transhydrogenase subunit alpha: pntA (VK67_08575); proton-translocating NAD(P)+ transhydrogenase subunit beta: pntB (VK67_08570).
dGDP <=> dGTP. dGTP + Pyruvate <=> dGDP + Phosphoenolpyruvate (R01858, EC 2.7.1.40). Catalysed by pyruvate kinase: VK67_03630.
dGDP <=> dGMP. ATP + dGMP <=> ADP + dGDP (R02090, EC 2.7.4.8). Catalysed by guanylate kinase: VK67_10250.
dCDP <=> dCMP. ATP + dCMP <=> ADP + dCDP (R01665, EC 2.7.4.25). Catalysed by CMP/dCMP kinase: VK67_06630.
L-Alanine <=> D-Alanine (R00401, EC 5.1.1.1). Catalysed by alanine racemase: alr (VK67_03900).
Formate <=> CO2. Formate + NAD+ <=> H+ + CO2 + NADH (R00519, EC 1.17.1.9). Catalysed by formate dehydrogenase major subunit: VK67_03850, VK67_03855; formate dehydrogenase iron-sulfur subunit: VK67_03845; formate dehydrogenase subunit gamma: VK67_03840.
L-Arginine <=> D-Arginine (R00567, EC 5.1.1.10). Catalysed by amino-acid racemase: VK67_02400.
Indole <=> L-Tryptophan. L-Serine + Indole <=> L-Tryptophan + H2O (R00674, EC 4.2.1.20). Catalysed by tryptophan synthase alpha chain: VK67_05585; tryptophan synthase beta chain: VK67_05580.
Pyridoxal phosphate <=> Pyridoxamine phosphate. Pyridoxamine phosphate + H2O + Oxygen <=> Pyridoxal phosphate + Ammonia + Hydrogen peroxide (R00277, EC 1.4.3.5). Catalysed by pyridoxamine 5'-phosphate oxidase: VK67_00005.
Pyridoxamine phosphate <=> Pyridoxamine. ATP + Pyridoxamine <=> ADP + Pyridoxamine phosphate (R02493, EC 2.7.1.35). Catalysed by pyridoxine kinase: VK67_00985.
D-Gluconic acid <=> D-Glucono-1,5-lactone. D-Glucono-1,5-lactone + H2O <=> D-Gluconic acid (R01519, EC 3.1.1.17). Catalysed by gluconolactonase: VK67_00230.
D-Gluconic acid <=> 6-Phospho-D-gluconate. ATP + D-Gluconic acid <=> ADP + 6-Phospho-D-gluconate (R01737, EC 2.7.1.12). Catalysed by gluconokinase: idnK (VK67_12955).
O-Phospho-L-serine <=> L-Cysteine. O-Phospho-L-serine + Hydrogen sulfide <=> L-Cysteine + Orthophosphate (R07274, EC 2.5.1.47). Catalysed by cysteine synthase: VK67_04170.
Thymidine <=> dTMP. ATP + Thymidine <=> ADP + dTMP (R01567, EC 2.7.1.21). Catalysed by thymidine kinase: VK67_07195.
dTTP <=> dTMP. dTTP + H2O <=> dTMP + Diphosphate (R11323, EC 3.6.1.9). Catalysed by nucleoside triphosphate diphosphatase: VK67_06910.
dTMP <=> Thymine. dTMP + H2O <=> Thymine + 2-Deoxy-D-ribose 1-phosphate (R12956, EC 3.2.2.10). Catalysed by pyrimidine/purine-5'-nucleotide nucleosidase: VK67_10160.
Thymidine <=> dTMP. dTMP + H2O <=> Thymidine + Orthophosphate (R01569, EC 3.1.3.5). Catalysed by 5'/3'-nucleotidase: surE; 5'-nucleotidase / UDP-sugar diphosphatase: ushA.
7,8-Diaminononanoate <=> 8-Amino-7-(carboxyamino)nonanoate. 7,8-Diaminononanoate + CO2 <=> 8-Amino-7-(carboxyamino)nonanoate (R12933, EC 6.3.3.3). Catalysed by dethiobiotin synthetase: VK67_07260, VK67_09170.
Biotin <=> Biotinyl-5'-AMP. ATP + Biotin <=> Diphosphate + Biotinyl-5'-AMP (R01074, EC 6.3.4.15). Catalysed by BirA family transcriptional regulator, biotin operon repressor / biotin---[acetyl-CoA-carboxylase] ligase: VK67_12290.
Biotinyl-5'-AMP <=> Holo-[carboxylase]. Biotinyl-5'-AMP + Apo-[carboxylase] <=> AMP + Holo-[carboxylase] (R05145, EC 6.3.4.15). Catalysed by BirA family transcriptional regulator, biotin operon repressor / biotin---[acetyl-CoA-carboxylase] ligase: VK67_12290.
HCO3- <=> CO2. HCO3- + H+ <=> CO2 + H2O (R10092, EC 4.2.1.1). Catalysed by carbonic anhydrase: VK67_07140.
(S)-Ureidoglycine <=> Glycine. (S)-Ureidoglycine + Glyoxylate <=> Glycine + Oxalureate (R10908, EC 2.6.1.112). Catalysed by (S)-ureidoglycine---glyoxylate transaminase: VK67_05015.
Starch <=> Dextrin. Starch <=> Dextrin + Maltose (R02112, EC 3.2.1.1). Catalysed by alpha-amylase: malS (VK67_03420).
Maltodextrin <=> Maltose. Maltodextrin + H2O <=> Maltose (R11262, EC 3.2.1.1). Catalysed by alpha-amylase: malS.
Maltose <=> D-Glucose. Amylose + n D-Glucose <=> n Maltose (R05196, EC 2.4.1.25). Catalysed by 4-alpha-glucanotransferase: VK67_03405, VK67_10425.
Tetrahydrobiopterin <=> 7,8-Dihydrobiopterin. Tetrahydrobiopterin + NADP+ <=> 7,8-Dihydrobiopterin + NADPH + H+ (R11765, EC 1.5.1.3). Catalysed by dihydrofolate reductase: VK67_08845.
N-Acetylneuraminate <=> N-Acetyl-D-mannosamine. N-Acetylneuraminate <=> N-Acetyl-D-mannosamine + Pyruvate (R01811, EC 4.1.3.3). Catalysed by N-acetylneuraminate lyase: VK67_00030.
L-2,4-Diaminobutanoate <=> 1,3-Diaminopropane. L-2,4-Diaminobutanoate <=> 1,3-Diaminopropane + CO2 (R07650, EC 4.1.1.86). Catalysed by L-2,4-diaminobutyrate decarboxylase: VK67_12200.
Galactosylceramide <=> GM4. Galactosylceramide + N-Acetylneuraminate <=> GM4 + H2O (R04018, EC 3.2.1.18). Catalysed by sialidase-1: VK67_07555.
Reduced FMN <=> Prenylated FMNH2. Dimethylallyl phosphate + Reduced FMN <=> Prenylated FMNH2 + Orthophosphate (R11225, EC 2.5.1.129). Catalysed by flavin prenyltransferase: VK67_07585.
S-Formylglutathione <=> Formate. S-Formylglutathione + H2O <=> Formate + Glutathione (R00527, EC 3.1.2.12). Catalysed by S-formylglutathione hydrolase: VK67_01625.
Trimethylamine <=> Trimethylamine N-oxide. Trimethylamine + 2 Ferricytochrome c + H2O <=> Trimethylamine N-oxide + 2 Ferrocytochrome c + 2 H+ (R02560, EC 1.7.2.3). Catalysed by trimethylamine-N-oxide reductase (cytochrome c): VK67_12135; trimethylamine-N-oxide reductase (cytochrome c): VK67_06980, VK67_07020.
